A KEGG organism pathway
Organism: Exiguobacterium sp. AT1b (Prokaryotes > Bacteria > Bacilli > Exiguobacterium)
Projected from a reference pathway through KEGG orthologs, so not all of it need apply to this organism.

Reaction sequence 1 (genes listed for only part of it)
Step 1: D-Fructose 6-phosphate <=> D-Mannose 6-phosphate. D-Mannose 6-phosphate <=> D-Fructose 6-phosphate (R00772, EC 5.3.1.8). Catalysed by mannose-6-phosphate isomerase: EAT1b_1514, EAT1b_1882.
Step 2: D-Mannose 6-phosphate <=> D-Mannose 1-phosphate. Reaction R01818. No gene is listed for this step.
Step 3: D-Mannose 1-phosphate => GDP-mannose. GTP + D-Mannose 1-phosphate <=> Diphosphate + GDP-mannose (R00885, EC 2.7.7.13). Catalysed by mannose-1-phosphate guanylyltransferase: EAT1b_1513.

Further reactions
- D-Fructose => D-Fructose 6-phosphate. ATP + D-Fructose <=> ADP + D-Fructose 6-phosphate (R00760, EC 2.7.1.4). Catalysed by fructokinase: EAT1b_0190.
- D-Fructose 6-phosphate => D-Fructose 1,6-bisphosphate. ATP + D-Fructose 6-phosphate <=> ADP + D-Fructose 1,6-bisphosphate (R00756, EC 2.7.1.11). Catalysed by 6-phosphofructokinase 1: EAT1b_0670.
- D-Fructose 1,6-bisphosphate => D-Fructose 6-phosphate. D-Fructose 1,6-bisphosphate + H2O <=> D-Fructose 6-phosphate + Orthophosphate (R00762, EC 3.1.3.11). Catalysed by fructose-1,6-bisphosphatase II: EAT1b_1346, EAT1b_0786.
- D-Glyceraldehyde 3-phosphate <=> Glycerone phosphate (R01015, EC 5.3.1.1). Catalysed by triosephosphate isomerase (TIM): EAT1b_0862.
- D-Fructose 1-phosphate => D-Fructose 1,6-bisphosphate. ATP + D-Fructose 1-phosphate <=> ADP + D-Fructose 1,6-bisphosphate (R13203, EC 2.7.1.56). Catalysed by 1-phosphofructokinase: EAT1b_0160.
- D-Fructose => D-Fructose 1-phosphate. Protein N(pi)-phospho-L-histidine + D-Fructose <=> Protein histidine + D-Fructose 1-phosphate (R03232, EC 2.7.1.202). Catalysed by fructose PTS system EIIBC or EIIC component: EAT1b_0161.
- D-Allose 6-phosphate <=> D-Allulose 6-phosphate (R09030, EC 5.3.1.6). Catalysed by ribose 5-phosphate isomerase B: EAT1b_1334.
- D-Mannitol 1-phosphate <=> D-Fructose 6-phosphate. D-Mannitol 1-phosphate + NAD+ <=> D-Fructose 6-phosphate + NADH + H+ (R00758, EC 1.1.1.17). Catalysed by mannitol-1-phosphate 5-dehydrogenase: EAT1b_2204.
- Mannitol => D-Mannitol 1-phosphate. Protein N(pi)-phospho-L-histidine + Mannitol <=> Protein histidine + D-Mannitol 1-phosphate (R02704, EC 2.7.1.197). Catalysed by mannitol PTS system EIIA component: EAT1b_2203; mannitol PTS system EIICBA or EIICB component: EAT1b_2202.

Name of this pathway: Fructose and mannose metabolism - Exiguobacterium sp. AT1b
KEGG pathway eat00051
Class: Metabolism > Carbohydrate metabolism
